Glycine, serine and threonine metabolism - Francisella philomiragia O#319-036
KEGG pathway fpm00260
Organism: Francisella philomiragia O#319-036 (Prokaryotes > Bacteria > other Gammaproteobacteria > Francisella)
Genes are placed on KEGG's reference pathway by orthology. The organism may not use every step.
Class: Metabolism > Amino acid metabolism

[Threonine biosynthesis, aspartate => homoserine => threonine (module M00018, complete in this genome)]
Step 1: L-Aspartate => 4-Phospho-L-aspartate. ATP + L-Aspartate <=> ADP + 4-Phospho-L-aspartate (R00480, EC 2.7.2.4). Catalysed by aspartate kinase: LA56_1307, LA56_1251; bifunctional aspartokinase / homoserine dehydrogenase 1: LA56_5.
Step 2: 4-Phospho-L-aspartate => L-Aspartate 4-semialdehyde. L-Aspartate 4-semialdehyde + Orthophosphate + NADP+ <=> 4-Phospho-L-aspartate + NADPH + H+ (R02291, EC 1.2.1.11). Catalysed by aspartate-semialdehyde dehydrogenase: asd (LA56_4).
Step 3: L-Aspartate 4-semialdehyde <=> L-Homoserine. L-Homoserine + NAD+ <=> L-Aspartate 4-semialdehyde + NADH + H+ (R01773, EC 1.1.1.3). Catalysed by bifunctional aspartokinase / homoserine dehydrogenase 1: LA56_5. Alternatively: L-Homoserine + NADP+ <=> L-Aspartate 4-semialdehyde + NADPH + H+ (R01775, EC 1.1.1.3). Catalysed by bifunctional aspartokinase / homoserine dehydrogenase 1: LA56_5.
Step 4: L-Homoserine => O-Phospho-L-homoserine. ATP + L-Homoserine <=> ADP + O-Phospho-L-homoserine (R01771, EC 2.7.1.39). Catalysed by homoserine kinase: thrB (LA56_6).
Step 5: O-Phospho-L-homoserine => L-Threonine. O-Phospho-L-homoserine + H2O <=> L-Threonine + Orthophosphate (R01466, EC 4.2.3.1). Catalysed by threonine synthase: thrC (LA56_7), thrC (LA56_614).

[Serine biosynthesis, glycerate-3P => serine (module M00020, complete in this genome)]
Step 1: 3-Phospho-D-glycerate <=> 3-Phosphonooxypyruvate. 3-Phospho-D-glycerate + NAD+ <=> 3-Phosphonooxypyruvate + NADH + H+ (R01513, EC 1.1.1.95). Catalysed by D-3-phosphoglycerate dehydrogenase / 2-oxoglutarate reductase: LA56_727.
Step 2: 3-Phosphonooxypyruvate <=> O-Phospho-L-serine. O-Phospho-L-serine + 2-Oxoglutarate <=> 3-Phosphonooxypyruvate + L-Glutamate (R04173, EC 2.6.1.52). Catalysed by phosphoserine aminotransferase: LA56_347.
Step 3: O-Phospho-L-serine => L-Serine. O-Phospho-L-serine + H2O <=> L-Serine + Orthophosphate (R00582, EC 3.1.3.3). Catalysed by phosphoserine phosphatase: LA56_175.

[Glycine cleavage system (module M00621, complete in this genome)]
Step 1: Glycine + Lipoylprotein <=> [Protein]-S8-aminomethyldihydrolipoyllysine + CO2 (R03425, EC 1.4.4.2). Catalysed by glycine cleavage system P protein (glycine dehydrogenase) subunit 1: LA56_1849; glycine cleavage system P protein (glycine dehydrogenase) subunit 2: LA56_1850.
Step 2: [Protein]-S8-aminomethyldihydrolipoyllysine + Tetrahydrofolate <=> Dihydrolipoylprotein + 5,10-Methylenetetrahydrofolate + Ammonia (R04125, EC 2.1.2.10). Catalysed by glycine cleavage system T protein (aminomethyltransferase): gcvT (LA56_1847).
Step 3: Dihydrolipoylprotein => Lipoylprotein. Dihydrolipoylprotein + NAD+ <=> Lipoylprotein + NADH + H+ (R03815, EC 1.8.1.4). Catalysed by dihydrolipoyl dehydrogenase: lpdA (LA56_1003).
Step 4: From the substrate of step 2: Glycine + Tetrahydrofolate => Ammonia + 5,10-Methylenetetrahydrofolate. Glycine + Tetrahydrofolate + NAD+ <=> 5,10-Methylenetetrahydrofolate + Ammonia + CO2 + NADH + H+ (R01221, EC 1.4.1.27). Catalysed by glycine cleavage system P protein (glycine dehydrogenase) subunit 1: LA56_1849; glycine cleavage system P protein (glycine dehydrogenase) subunit 2: LA56_1850; dihydrolipoyl dehydrogenase: lpdA; glycine cleavage system T protein (aminomethyltransferase): gcvT; glycine cleavage system H protein: gcvH (LA56_1848), gcvH (LA56_197).

[Further reactions]
* L-Aspartate 4-semialdehyde => L-2,4-Diaminobutanoate. L-Glutamate + L-Aspartate 4-semialdehyde <=> 2-Oxoglutarate + L-2,4-Diaminobutanoate (R06977, EC 2.6.1.76). Catalysed by diaminobutyrate-2-oxoglutarate transaminase: LA56_1252.
* Glycine <=> L-Serine. 5,10-Methylenetetrahydrofolate + Glycine + H2O <=> Tetrahydrofolate + L-Serine (R00945, EC 2.1.2.1). Catalysed by glycine hydroxymethyltransferase: LA56_734.
* L-Serine => Pyruvate. L-Serine <=> Pyruvate + Ammonia (R00220, EC 4.3.1.17). Catalysed by L-serine dehydratase: LA56_184.
* Betaine => N,N-Dimethylglycine. Betaine + L-Homocysteine <=> N,N-Dimethylglycine + L-Methionine (R02821, EC 2.1.1.5). Catalysed by betaine-homocysteine S-methyltransferase: LA56_1471.
* L-2,4-Diaminobutanoate => 1,3-Diaminopropane. L-2,4-Diaminobutanoate <=> 1,3-Diaminopropane + CO2 (R07650, EC 4.1.1.86). Catalysed by L-2,4-diaminobutyrate decarboxylase: LA56_1253.
* Glycine <=> L-2-Amino-3-oxobutanoic acid. Acetyl-CoA + Glycine <=> CoA + L-2-Amino-3-oxobutanoic acid (R00371, EC 2.3.1.29). Catalysed by glycine C-acetyltransferase: kbl (LA56_102).
* L-Threonine => L-2-Amino-3-oxobutanoic acid. L-Threonine + NAD+ <=> L-2-Amino-3-oxobutanoic acid + NADH + H+ (R01465, EC 1.1.1.103). Catalysed by threonine 3-dehydrogenase: tdh (LA56_101).
* L-Serine => Phosphatidylserine. CDP-diacylglycerol + L-Serine <=> CMP + Phosphatidylserine (R01800, EC 2.7.8.8). Catalysed by CDP-diacylglycerol---serine O-phosphatidyltransferase: LA56_1703.
* L-Serine => L-Tryptophan. L-Serine + Indoleglycerol phosphate <=> L-Tryptophan + D-Glyceraldehyde 3-phosphate + H2O (R02722, EC 4.2.1.20). Catalysed by tryptophan synthase alpha chain: trpA (LA56_1318); tryptophan synthase beta chain: trpB (LA56_1316).
* 2-Phospho-D-glycerate <=> 3-Phospho-D-glycerate (R01518, EC 5.4.2.12). Catalysed by 2,3-bisphosphoglycerate-independent phosphoglycerate mutase: gpmI (LA56_139).

[Modules complete in this genome]
* Serine biosynthesis, glycerate-3P => serine (M00020)
* Threonine biosynthesis, aspartate => homoserine => threonine (M00018)
* Glycine cleavage system (M00621)
